One subsystem of iSynCJ816 (hongzhonglu/AlphaGEM), a genome-scale metabolic model of an organism or community that the file does not name: 8 reactions and 8 genes.
The model file names no subsystems; reactions are grouped by the subsystem or pathway that their identifiers have in BiGG, VMH, KEGG or MetaCyc, so a group may be only a fragment of its pathway.

reaction | equation | compartment | EC | gene rule | PMID
UDP-N-acetylglucosamine acyltransferase | (R)-3-Hydroxytetradecanoyl-[acyl-carrier protein] + UDP-N-acetyl-D-glucosamine <-> Acyl carrier protein + UDP-3-O-(3-hydroxytetradecanoyl)-N-acetylglucosamine | cytosol | 2.3.1.129 | SGL_RS14465 | -
UDP-3-O-acetylglucosamine deacetylase | H2O + UDP-3-O-(3-hydroxytetradecanoyl)-N-acetylglucosamine -> Acetate + UDP-3-O-(3-hydroxytetradecanoyl)-D-glucosamine | cytosol | 3.5.1.108 | lpxC [SGL_RS04100] | -
UDP-3-O-(3-hydroxymyristoyl)glucosamine acyltransferase | (R)-3-Hydroxytetradecanoyl-[acyl-carrier protein] + UDP-3-O-(3-hydroxytetradecanoyl)-D-glucosamine -> Acyl carrier protein + H+ + UDP-2,3-bis(3-hydroxytetradecanoyl)glucosamine | cytosol | 2.3.1.191 | lpxD [SGL_RS13060] | -
UDP-sugar hydrolase | H2O + UDP-2,3-bis(3-hydroxytetradecanoyl)glucosamine -> 2 H+ + 2,3-Bis(3-hydroxytetradecanoyl)-beta-D-glucosaminyl 1-phosphate + UMP C9H11N2O9P | cytosol | 3.6.1.54 | - | -
Lipid A disaccaride synthase | 2,3-Bis(3-hydroxytetradecanoyl)-beta-D-glucosaminyl 1-phosphate + UDP-2,3-bis(3-hydroxytetradecanoyl)glucosamine -> H+ + Lipid A Disaccharide + UDP C9H11N2O12P2 | cytosol | 2.4.1.182 | lpxB [SGL_RS13445] and SGL_RS11120 | -
3-deoxy -D-manno-octulosonic -acid 8-phosphate synthase | D-Arabinose 5-phosphate + H2O + Phosphoenolpyruvate -> 3-Deoxy-D-manno-octulosonate 8-phosphate + Phosphate | cytosol | 2.5.1.55 | SYNPCC7942_RS11635 | -
3-deoxy-manno-octulosonate-8-phosphatase | H2O + 3-Deoxy-D-manno-octulosonate 8-phosphate -> 3-Deoxy-D-manno-2-octulosonate + Phosphate | cytosol | 3.1.3.45 | SYNPCC7942_RS11630 | -
3-deoxy-manno-octulosonate cytidylyltransferase | CTP C9H12N3O14P3 + 3-Deoxy-D-manno-2-octulosonate -> CMP-3-deoxy-D-manno-octulosonate + Diphosphate | cytosol | 2.7.7.38 | SYNPCC7942_RS11640 | -

Subsystem: Lipopolysaccharide Biosynthesis / Recycling